A KEGG organism pathway
Organism: Chlamydia trachomatis RC-L2(s)/3 (Prokaryotes > Bacteria > Chlamydiota > Chlamydia)
The steps and any description are KEGG's general ones. This genome's genes are matched to them by orthology.

[Genes]
  CTRC3_04240: DNA mismatch repair protein MutS [K03555]
  mutL (CTRC3_03055): DNA mismatch repair protein [K03572]
  CTRC3_03235: DNA helicase [K03657; EC 5.6.2.4]
  xseA (CTRC3_01725): exodeoxyribonuclease VII large subunit [K03601; EC 3.1.11.6]
  CTRC3_01730: exodeoxyribonuclease VII small subunit [K03602; EC 3.1.11.6]
  CTRC3_02370: single-stranded-DNA-specific exonuclease [K07462; EC 3.1.-.-]
  CTRC3_00230: single-stranded DNA-binding protein [K03111]
  dnaE (CTRC3_02900): DNA polymerase III subunit alpha [K02337; EC 2.7.7.7]
  CTRC3_00400: DNA polymerase III subunit beta [K02338; EC 2.7.7.7]
  CTRC3_01755: DNA polymerase III subunits gamma and tau [K02343; EC 2.7.7.7]
  CTRC3_00985: DNA polymerase III subunit delta' [K02343; EC 2.7.7.7]
  CTRC3_00250: hypothetical protein [K02340; EC 2.7.7.7]
  CTRC3_01365: DNA polymerase III subunit epsilon [K02342; EC 2.7.7.7]
  CTRC3_02855: DNA polymerase III subunit epsilon [K02342; EC 2.7.7.7]
  ligA (CTRC3_00780): NAD-dependent DNA ligase LigA [K01972; EC 6.5.1.2]

Name of this pathway: Mismatch repair - Chlamydia trachomatis RC-L2(s)/3
KEGG pathway ctrw03430
Class: Genetic Information Processing > Replication and repair
